One subsystem of Model Exported from COBRA Toolbox (emilpaulitz/PCM), a genome-scale metabolic model of an organism or community that the file does not name: 4 reactions.

reaction | equation | compartment | EC | gene rule | PMID
L-glutamate 1-carboxy-lyase (4-aminobutanoate-forming) | Glutamate + H+, proton + 0.447453 prot_standard → 4-Aminobutanoate + CO2, carbon dioxide | chloroplast | 4.1.1.15 | - | -
4-aminobutanoate:2-oxoglutarate aminotransferase | alpha-Ketoglutarate, 2-Oxoglutarate + H+, proton + 4-Aminobutanoate + 0.447453 prot_standard → Glutamate + Succinate semialdehyde | chloroplast | 2.6.1.19 | - | -
4-aminobutanoate:2-oxoglutarate aminotransferase (reversible) | Glutamate + Succinate semialdehyde + 0.447453 prot_standard → alpha-Ketoglutarate, 2-Oxoglutarate + H+, proton + 4-Aminobutanoate | chloroplast | 2.6.1.19 | - | -
succinate-semialdehyde:NAD+ oxidoreductase | H2O, water + Succinate semialdehyde + NAD+ + 0.447453 prot_standard → NADH + Succinate + H+, proton | chloroplast | 1.2.1.16, 1.2.1.24 | - | -

Subsystem: MetaCyc:L-glutamate degradation IV